# Metabolic pathways - Xiashengella succiniciproducens (part 2 of 6)
KEGG pathway alkq01100
Organism: Xiashengella succiniciproducens (Prokaryotes > Bacteria > Bacteroidota > Xiashengella)
Projected from a reference pathway through KEGG orthologs, so not all of it need apply to this organism.

[Cobalamin biosynthesis, cobyrinate a,c-diamide => cobalamin (module M00122, complete in this genome)]
Alternative to steps 3-4: Adenosyl cobyrinate hexaamide <=> Adenosyl cobinamide phosphate. Adenosyl cobyrinate hexaamide + D-1-Aminopropan-2-ol O-phosphate + ATP <=> Adenosyl cobinamide phosphate + ADP + Orthophosphate (R06529, EC 6.3.1.10). Catalysed by adenosylcobinamide-phosphate synthase: cbiB.
5) Adenosyl cobinamide phosphate <=> Adenosine-GDP-cobinamide. Adenosyl cobinamide phosphate + GTP <=> Adenosine-GDP-cobinamide + Diphosphate (R05222, EC 2.7.7.62). Catalysed by adenosylcobinamide kinase / adenosylcobinamide-phosphate guanylyltransferase: cobU.
6) New starting compound: Dimethylbenzimidazole <=> N1-(5-Phospho-alpha-D-ribosyl)-5,6-dimethylbenzimidazole. Nicotinate D-ribonucleotide + Dimethylbenzimidazole <=> Nicotinate + N1-(5-Phospho-alpha-D-ribosyl)-5,6-dimethylbenzimidazole + H+ (R04148, EC 2.4.2.21). Catalysed by nicotinate-nucleotide--dimethylbenzimidazole phosphoribosyltransferase: cobT (M9189_11755).
7) N1-(5-Phospho-alpha-D-ribosyl)-5,6-dimethylbenzimidazole <=> alpha-Ribazole. N1-(5-Phospho-alpha-D-ribosyl)-5,6-dimethylbenzimidazole + H2O <=> alpha-Ribazole + Orthophosphate (R04594, EC 3.1.3.73). Catalysed by alpha-ribazole phosphatase: cobC (M9189_11765).
8) Adenosine-GDP-cobinamide + alpha-Ribazole <=> Cobamide coenzyme. Cobamide coenzyme + GMP <=> Adenosine-GDP-cobinamide + alpha-Ribazole (R05223, EC 2.7.8.26). Catalysed by adenosylcobinamide-GDP ribazoletransferase: M9189_11760.

[C5 isoprenoid biosynthesis, non-mevalonate pathway (module M00096, complete in this genome)]
1) D-Glyceraldehyde 3-phosphate + Pyruvate <=> 1-Deoxy-D-xylulose 5-phosphate. Pyruvate + D-Glyceraldehyde 3-phosphate <=> 1-Deoxy-D-xylulose 5-phosphate + CO2 (R05636, EC 2.2.1.7). Catalysed by 1-deoxy-D-xylulose-5-phosphate synthase: dxs (M9189_01570).
2) 1-Deoxy-D-xylulose 5-phosphate <=> 2-C-Methyl-D-erythritol 4-phosphate. 2-C-Methyl-D-erythritol 4-phosphate + NADP+ <=> 1-Deoxy-D-xylulose 5-phosphate + NADPH + H+ (R05688, EC 1.1.1.267). Catalysed by 1-deoxy-D-xylulose-5-phosphate reductoisomerase: M9189_12055.
3) 2-C-Methyl-D-erythritol 4-phosphate <=> 4-(Cytidine 5'-diphospho)-2-C-methyl-D-erythritol. 2-C-Methyl-D-erythritol 4-phosphate + CTP <=> 4-(Cytidine 5'-diphospho)-2-C-methyl-D-erythritol + Diphosphate (R05633, EC 2.7.7.60). Catalysed by 2-C-methyl-D-erythritol 4-phosphate cytidylyltransferase: M9189_01335.
4) 4-(Cytidine 5'-diphospho)-2-C-methyl-D-erythritol <=> 2-Phospho-4-(cytidine 5'-diphospho)-2-C-methyl-D-erythritol. 4-(Cytidine 5'-diphospho)-2-C-methyl-D-erythritol + ATP <=> 2-Phospho-4-(cytidine 5'-diphospho)-2-C-methyl-D-erythritol + ADP (R05634, EC 2.7.1.148). Catalysed by 4-diphosphocytidyl-2-C-methyl-D-erythritol kinase: ispE (M9189_10755).
5) 2-Phospho-4-(cytidine 5'-diphospho)-2-C-methyl-D-erythritol <=> 2-C-Methyl-D-erythritol 2,4-cyclodiphosphate. 2-Phospho-4-(cytidine 5'-diphospho)-2-C-methyl-D-erythritol <=> 2-C-Methyl-D-erythritol 2,4-cyclodiphosphate + CMP (R05637, EC 4.6.1.12). Catalysed by 2-C-methyl-D-erythritol 2,4-cyclodiphosphate synthase: ispF (M9189_11415).
6) 2-C-Methyl-D-erythritol 2,4-cyclodiphosphate <=> 1-Hydroxy-2-methyl-2-butenyl 4-diphosphate. 2-C-Methyl-D-erythritol 2,4-cyclodiphosphate + 2 Reduced ferredoxin <=> 1-Hydroxy-2-methyl-2-butenyl 4-diphosphate + H2O + 2 Oxidized ferredoxin (R08689, EC 1.17.7.1). Catalysed by (E)-4-hydroxy-3-methylbut-2-enyl-diphosphate synthase: ispG (M9189_01260). Alternatively: 1-Hydroxy-2-methyl-2-butenyl 4-diphosphate + H2O + Oxidized flavodoxin <=> 2-C-Methyl-D-erythritol 2,4-cyclodiphosphate + Reduced flavodoxin (R10859, EC 1.17.7.3). Catalysed by (E)-4-hydroxy-3-methylbut-2-enyl-diphosphate synthase: ispG.
7) 1-Hydroxy-2-methyl-2-butenyl 4-diphosphate <=> Isopentenyl diphosphate. 1-Hydroxy-2-methyl-2-butenyl 4-diphosphate + 2 Reduced ferredoxin + 2 H+ <=> Isopentenyl diphosphate + 2 Oxidized ferredoxin + H2O (R05884, EC 1.17.7.4). Catalysed by 4-hydroxy-3-methylbut-2-en-1-yl diphosphate reductase: M9189_01720.
8) Isopentenyl diphosphate <=> Dimethylallyl diphosphate (R01123, EC 5.3.3.2). Catalysed by isopentenyl-diphosphate Delta-isomerase: M9189_05175.

[Lysine biosynthesis, DAP aminotransferase pathway, aspartate => lysine (module M00527, complete in this genome)]
1) L-Aspartate <=> 4-Phospho-L-aspartate. ATP + L-Aspartate <=> ADP + 4-Phospho-L-aspartate (R00480, EC 2.7.2.4). Catalysed by aspartate kinase: M9189_02300, M9189_03545; bifunctional aspartokinase / homoserine dehydrogenase 1: thrA (M9189_08275).
2) 4-Phospho-L-aspartate <=> L-Aspartate 4-semialdehyde. L-Aspartate 4-semialdehyde + Orthophosphate + NADP+ <=> 4-Phospho-L-aspartate + NADPH + H+ (R02291, EC 1.2.1.11). Catalysed by aspartate-semialdehyde dehydrogenase: M9189_12550.
3) L-Aspartate 4-semialdehyde <=> (2S,4S)-4-Hydroxy-2,3,4,5-tetrahydrodipicolinate. L-Aspartate 4-semialdehyde + Pyruvate <=> (2S,4S)-4-Hydroxy-2,3,4,5-tetrahydrodipicolinate + H2O (R10147, EC 4.3.3.7). Catalysed by 4-hydroxy-tetrahydrodipicolinate synthase: dapA (M9189_04045).
4) (2S,4S)-4-Hydroxy-2,3,4,5-tetrahydrodipicolinate <=> 2,3,4,5-Tetrahydrodipicolinate. 2,3,4,5-Tetrahydrodipicolinate + NAD+ + H2O <=> (2S,4S)-4-Hydroxy-2,3,4,5-tetrahydrodipicolinate + NADH + H+ (R04198, EC 1.17.1.8). Catalysed by 4-hydroxy-tetrahydrodipicolinate reductase: dapB (M9189_08115). Alternatively: 2,3,4,5-Tetrahydrodipicolinate + NADP+ + H2O <=> (2S,4S)-4-Hydroxy-2,3,4,5-tetrahydrodipicolinate + NADPH + H+ (R04199, EC 1.17.1.8). Catalysed by 4-hydroxy-tetrahydrodipicolinate reductase: dapB.
5) 2,3,4,5-Tetrahydrodipicolinate <=> LL-2,6-Diaminoheptanedioate. LL-2,6-Diaminoheptanedioate + 2-Oxoglutarate <=> 2,3,4,5-Tetrahydrodipicolinate + L-Glutamate + H2O (R07613, EC 2.6.1.83). Catalysed by LL-diaminopimelate aminotransferase: M9189_08340.
6) LL-2,6-Diaminoheptanedioate <=> meso-2,6-Diaminoheptanedioate (R02735, EC 5.1.1.7). Catalysed by diaminopimelate epimerase: dapF (M9189_06485).
7) meso-2,6-Diaminoheptanedioate <=> L-Lysine. meso-2,6-Diaminoheptanedioate <=> L-Lysine + CO2 (R00451, EC 4.1.1.20). Catalysed by diaminopimelate decarboxylase: lysA (M9189_02305).

[PreQ1 biosynthesis, GTP => 7-Aminomethyl-7-deazaguanine (module M00988, complete in this genome)]
1) GTP <=> Formamidopyrimidine nucleoside triphosphate. Reaction R00428 (folE), as in step 1 of module M00126.
2) Formamidopyrimidine nucleoside triphosphate <=> 2,5-Diaminopyrimidine nucleoside triphosphate. Reaction R05046 (folE), as in step 2 of module M00126.
3) 2,5-Diaminopyrimidine nucleoside triphosphate <=> 2,5-Diamino-6-(5'-triphosphoryl-3',4'-trihydroxy-2'-oxopentyl)-amino-4-oxopyrimidine. Reaction R05048 (folE), as in step 3 of module M00126.
4) 2,5-Diamino-6-(5'-triphosphoryl-3',4'-trihydroxy-2'-oxopentyl)-amino-4-oxopyrimidine <=> 7,8-Dihydroneopterin 3'-triphosphate. Reaction R04639 (folE), as in step 4 of module M00126.
5) 7,8-Dihydroneopterin 3'-triphosphate <=> 6-Carboxy-5,6,7,8-tetrahydropterin. 7,8-Dihydroneopterin 3'-triphosphate + H2O <=> 6-Carboxy-5,6,7,8-tetrahydropterin + Acetaldehyde + Triphosphate (R09959, EC 4.1.2.50). Catalysed by 6-pyruvoyltetrahydropterin/6-carboxytetrahydropterin synthase: M9189_00345.
6) 6-Carboxy-5,6,7,8-tetrahydropterin <=> 7-Carboxy-7-carbaguanine. 6-Carboxy-5,6,7,8-tetrahydropterin <=> 7-Carboxy-7-carbaguanine + Ammonia (R10002, EC 4.3.99.3). Catalysed by 7-carboxy-7-deazaguanine synthase: M9189_06525.
7) 7-Carboxy-7-carbaguanine <=> 7-Cyano-7-carbaguanine. 2 ATP + Ammonia + 7-Carboxy-7-carbaguanine <=> 2 AMP + 2 Diphosphate + 7-Cyano-7-carbaguanine (R09978, EC 6.3.4.20). Catalysed by 7-cyano-7-deazaguanine synthase: queC (M9189_06530).
8) 7-Cyano-7-carbaguanine <=> 7-Aminomethyl-7-carbaguanine. 7-Aminomethyl-7-carbaguanine + 2 NADP+ <=> 7-Cyano-7-carbaguanine + 2 NADPH + 2 H+ (R07605, EC 1.7.1.13). Catalysed by 7-cyano-7-deazaguanine reductase: M9189_06520.

[De novo pyrimidine biosynthesis, glutamine (+ PRPP) => UMP (module M00051, complete in this genome)]
1) L-Glutamine <=> Carbamoyl phosphate. 2 ATP + L-Glutamine + HCO3- + H2O <=> 2 ADP + Orthophosphate + L-Glutamate + Carbamoyl phosphate (R00575, EC 6.3.5.5). Catalysed by carbamoyl-phosphate synthase large subunit: carB (M9189_00025), carB (M9189_01975); carbamoyl-phosphate synthase small subunit: carA (M9189_02060).
2) Carbamoyl phosphate <=> N-Carbamoyl-L-aspartate. Carbamoyl phosphate + L-Aspartate <=> Orthophosphate + N-Carbamoyl-L-aspartate (R01397, EC 2.1.3.2). Catalysed by aspartate carbamoyltransferase catalytic subunit: pyrB (M9189_07295); aspartate carbamoyltransferase regulatory subunit: pyrI (M9189_07290).
3) N-Carbamoyl-L-aspartate <=> (S)-Dihydroorotate. (S)-Dihydroorotate + H2O <=> N-Carbamoyl-L-aspartate (R01993, EC 3.5.2.3). Catalysed by dihydroorotase: M9189_03555.
4) (S)-Dihydroorotate <=> Orotate. (S)-Dihydroorotate + Fumarate <=> Orotate + Succinate (R01867, EC 1.3.98.1). Catalysed by dihydroorotate dehydrogenase (fumarate): M9189_03830, M9189_05245, M9189_06755, M9189_09210. Alternatively: (S)-Dihydroorotate + NAD+ <=> Orotate + H+ + NADH (R01869, EC 1.3.1.14). Catalysed by dihydroorotate dehydrogenase electron transfer subunit: M9189_07215; dihydroorotate dehydrogenase (NAD+) catalytic subunit: M9189_07220.
5) Orotate + 5-Phospho-alpha-D-ribose 1-diphosphate <=> Orotidine 5'-phosphate. Orotidine 5'-phosphate + Diphosphate <=> Orotate + 5-Phospho-alpha-D-ribose 1-diphosphate (R01870, EC 2.4.2.10). Catalysed by orotate phosphoribosyltransferase: pyrE (M9189_01790).
6) Orotidine 5'-phosphate <=> UMP. Orotidine 5'-phosphate <=> UMP + CO2 (R00965, EC 4.1.1.23). Catalysed by orotidine-5'-phosphate decarboxylase: pyrF (M9189_09200).

[Tryptophan biosynthesis, chorismate => tryptophan (module M00023, complete in this genome)]
1) Chorismate <=> Anthranilate. Chorismate + Ammonia <=> Anthranilate + Pyruvate + H2O (R00985, EC 4.1.3.27). Catalysed by anthranilate synthase component I: M9189_02565; anthranilate synthase component II: M9189_02560. Alternatively: Chorismate + L-Glutamine <=> Anthranilate + Pyruvate + L-Glutamate (R00986, EC 4.1.3.27). Catalysed by anthranilate synthase component I: M9189_02565; anthranilate synthase component II: M9189_02560.
2) Anthranilate <=> N-(5-Phospho-D-ribosyl)anthranilate. N-(5-Phospho-D-ribosyl)anthranilate + Diphosphate <=> Anthranilate + 5-Phospho-alpha-D-ribose 1-diphosphate (R01073, EC 2.4.2.18). Catalysed by anthranilate phosphoribosyltransferase: trpD (M9189_02555).
3) N-(5-Phospho-D-ribosyl)anthranilate <=> 1-(2-Carboxyphenylamino)-1-deoxy-D-ribulose 5-phosphate (R03509, EC 5.3.1.24). Catalysed by phosphoribosylanthranilate isomerase: M9189_02545.
4) 1-(2-Carboxyphenylamino)-1-deoxy-D-ribulose 5-phosphate <=> Indoleglycerol phosphate. 1-(2-Carboxyphenylamino)-1-deoxy-D-ribulose 5-phosphate <=> Indoleglycerol phosphate + CO2 + H2O (R03508, EC 4.1.1.48). Catalysed by indole-3-glycerol phosphate synthase: trpC (M9189_02550).
5) Indoleglycerol phosphate <=> L-Tryptophan. L-Serine + Indoleglycerol phosphate <=> L-Tryptophan + D-Glyceraldehyde 3-phosphate + H2O (R02722, EC 4.2.1.20). Catalysed by tryptophan synthase alpha chain: trpA (M9189_02535); tryptophan synthase beta chain: trpB (M9189_02540), trpB (M9189_05585).

[Guanine ribonucleotide biosynthesis, IMP => GDP,GTP (module M00050, complete in this genome)]
1) IMP <=> Xanthosine 5'-phosphate. IMP + NAD+ + H2O <=> Xanthosine 5'-phosphate + NADH + H+ (R01130, EC 1.1.1.205). Catalysed by IMP dehydrogenase: guaB (M9189_09910).
2) Xanthosine 5'-phosphate <=> GMP. ATP + Xanthosine 5'-phosphate + Ammonia <=> AMP + Diphosphate + GMP (R01230, EC 6.3.5.2). Catalysed by GMP synthase (glutamine-hydrolysing): guaA (M9189_06670). Alternatively: ATP + Xanthosine 5'-phosphate + L-Glutamine + H2O <=> AMP + Diphosphate + GMP + L-Glutamate (R01231, EC 6.3.5.2). Catalysed by GMP synthase (glutamine-hydrolysing): guaA.
3) GMP <=> GDP. ATP + GMP <=> ADP + GDP (R00332, EC 2.7.4.8). Catalysed by guanylate kinase: gmk (M9189_04235).
4) GDP <=> GTP. ATP + GDP <=> ADP + GTP (R00330, EC 2.7.4.6). Catalysed by nucleoside-diphosphate kinase: ndk (M9189_07390).

[Pyrimidine ribonucleotide biosynthesis, UMP => UDP/UTP,CDP/CTP (module M00052, complete in this genome)]
1) UMP <=> UDP. ATP + UMP <=> ADP + UDP (R00158, EC 2.7.4.22). Catalysed by uridylate kinase: pyrH (M9189_12640).
2) UDP <=> UTP. ATP + UDP <=> ADP + UTP (R00156, EC 2.7.4.6). Catalysed by nucleoside-diphosphate kinase: ndk.
3) UTP <=> CTP. ATP + UTP + Ammonia <=> ADP + Orthophosphate + CTP (R00571, EC 6.3.4.2). Catalysed by CTP synthase: M9189_08815. Alternatively: ATP + UTP + L-Glutamine + H2O <=> ADP + Orthophosphate + CTP + L-Glutamate (R00573, EC 6.3.4.2). Catalysed by CTP synthase: M9189_08815.
4) CTP <=> CDP. ATP + CDP <=> ADP + CTP (R00570, EC 2.7.4.6). Catalysed by nucleoside-diphosphate kinase: ndk.

[Pentose phosphate pathway, oxidative phase, glucose-6P => ribulose-5P (module M00006, complete in this genome)]
1) beta-D-Glucose 6-phosphate <=> D-Glucono-1,5-lactone 6-phosphate. beta-D-Glucose 6-phosphate + NADP+ <=> D-Glucono-1,5-lactone 6-phosphate + NADPH + H+ (R02736, EC 1.1.1.363, 1.1.1.49). Catalysed by glucose-6-phosphate 1-dehydrogenase: zwf (M9189_10250). Alternatively: beta-D-Glucose 6-phosphate + NAD+ <=> D-Glucono-1,5-lactone 6-phosphate + NADH + H+ (R10907, EC 1.1.1.363). Catalysed by glucose-6-phosphate 1-dehydrogenase: zwf.
2) D-Glucono-1,5-lactone 6-phosphate <=> 6-Phospho-D-gluconate. D-Glucono-1,5-lactone 6-phosphate + H2O <=> 6-Phospho-D-gluconate (R02035, EC 3.1.1.31). Catalysed by 6-phosphogluconolactonase: pgl (M9189_10245); 6-phosphogluconolactonase: M9189_01735.
3) 6-Phospho-D-gluconate <=> D-Ribulose 5-phosphate. 6-Phospho-D-gluconate + NADP+ <=> D-Ribulose 5-phosphate + CO2 + NADPH + H+ (R01528, EC 1.1.1.44). Catalysed by 6-phosphogluconate dehydrogenase: gnd (M9189_10000). Alternatively: 6-Phospho-D-gluconate + NAD+ <=> D-Ribulose 5-phosphate + CO2 + NADH + H+ (R10221, EC 1.1.1.343). Catalysed by 6-phosphogluconate dehydrogenase: gnd.

[NAD biosynthesis, aspartate => quinolinate => NAD (module M00115, complete in this genome)]
1) L-Aspartate <=> Iminoaspartate. L-Aspartate + Oxygen <=> Iminoaspartate + Hydrogen peroxide (R00481, EC 1.4.3.16). Catalysed by L-aspartate oxidase: nadB (M9189_12875).
2) Iminoaspartate <=> Quinolinate. Quinolinate + 2 H2O + Orthophosphate <=> Iminoaspartate + Glycerone phosphate (R04292, EC 2.5.1.72). Catalysed by quinolinate synthase: nadA (M9189_00430).
3) Quinolinate <=> Nicotinate D-ribonucleotide. Nicotinate D-ribonucleotide + Diphosphate + CO2 <=> Quinolinate + 5-Phospho-alpha-D-ribose 1-diphosphate (R03348, EC 2.4.2.19). Catalysed by nicotinate-nucleotide pyrophosphorylase (carboxylating): nadC (M9189_02570).
4) Nicotinate D-ribonucleotide <=> Deamino-NAD+. ATP + Nicotinate D-ribonucleotide <=> Diphosphate + Deamino-NAD+ (R03005, EC 2.7.7.18). Catalysed by nicotinate-nucleotide adenylyltransferase: nadD (M9189_04230).
5) Deamino-NAD+ <=> NAD+. ATP + Deamino-NAD+ + L-Glutamine + H2O <=> AMP + Diphosphate + NAD+ + L-Glutamate (R00257, EC 6.3.5.1). Catalysed by NAD+ synthase (glutamine-hydrolysing): M9189_10710.

[Coenzyme A biosynthesis, pantothenate => CoA (module M00120, complete in this genome)]
1) Pantothenate <=> D-4'-Phosphopantothenate. ATP + Pantothenate <=> ADP + D-4'-Phosphopantothenate (R03018, EC 2.7.1.33). Catalysed by type III pantothenate kinase: M9189_03530.
2) D-4'-Phosphopantothenate <=> (R)-4'-Phosphopantothenoyl-L-cysteine. CTP + D-4'-Phosphopantothenate + L-Cysteine <=> CMP + Diphosphate + (R)-4'-Phosphopantothenoyl-L-cysteine (R04231, EC 6.3.2.5). Catalysed by phosphopantothenoylcysteine decarboxylase / phosphopantothenate---cysteine ligase: coaBC (M9189_08750).
3) (R)-4'-Phosphopantothenoyl-L-cysteine <=> Pantetheine 4'-phosphate. (R)-4'-Phosphopantothenoyl-L-cysteine <=> Pantetheine 4'-phosphate + CO2 (R03269, EC 4.1.1.36). Catalysed by phosphopantothenoylcysteine decarboxylase / phosphopantothenate---cysteine ligase: coaBC.
4) Pantetheine 4'-phosphate <=> Dephospho-CoA. ATP + Pantetheine 4'-phosphate <=> Diphosphate + Dephospho-CoA (R03035, EC 2.7.7.3). Catalysed by pantetheine-phosphate adenylyltransferase: coaD (M9189_01850).
5) Dephospho-CoA <=> CoA. ATP + Dephospho-CoA <=> ADP + CoA (R00130, EC 2.7.1.24). Catalysed by dephospho-CoA kinase: coaE (M9189_08045).

[GDP-D-Rha4N biosynthesis, Fru-6P => GDP-D-Rha4N (module M01006, complete in this genome)]
1) D-Fructose 6-phosphate <=> D-Mannose 6-phosphate. D-Mannose 6-phosphate <=> D-Fructose 6-phosphate (R00772, EC 5.3.1.8). Catalysed by mannose-6-phosphate isomerase: M9189_02295.
2) D-Mannose 6-phosphate <=> D-Mannose 1-phosphate (R01818, EC 5.4.2.8). Catalysed by phosphomannomutase: glmM (M9189_03610).
3) D-Mannose 1-phosphate <=> GDP-mannose. GTP + D-Mannose 1-phosphate <=> Diphosphate + GDP-mannose (R00885, EC 2.7.7.13). Catalysed by mannose-1-phosphate guanylyltransferase: M9189_12390.
4) GDP-mannose <=> GDP-4-dehydro-6-deoxy-D-mannose. GDP-mannose <=> GDP-4-dehydro-6-deoxy-D-mannose + H2O (R00888, EC 4.2.1.47). Catalysed by GDPmannose 4,6-dehydratase: gmd (M9189_06840).
5) GDP-4-dehydro-6-deoxy-D-mannose <=> GDP-4-amino-4,6-dideoxy-alpha-D-mannose. GDP-4-amino-4,6-dideoxy-alpha-D-mannose + 2-Oxoglutarate <=> GDP-4-dehydro-6-deoxy-D-mannose + L-Glutamate (R10460, EC 2.6.1.102). Catalysed by perosamine synthetase: M9189_10575.

[Adenine ribonucleotide biosynthesis, IMP => ADP,ATP (module M00049, complete in this genome)]
1) IMP <=> N6-(1,2-Dicarboxyethyl)-AMP. GTP + IMP + L-Aspartate <=> GDP + Orthophosphate + N6-(1,2-Dicarboxyethyl)-AMP (R01135, EC 6.3.4.4). Catalysed by adenylosuccinate synthase: M9189_03970.
2) N6-(1,2-Dicarboxyethyl)-AMP <=> AMP. N6-(1,2-Dicarboxyethyl)-AMP <=> Fumarate + AMP (R01083, EC 4.3.2.2). Catalysed by adenylosuccinate lyase: purB (M9189_07750).
3) AMP <=> ADP. ATP + AMP <=> 2 ADP (R00127, EC 2.7.4.3). Catalysed by adenylate kinase: M9189_01760.
4) ADP <=> ATP. ATP + NDP <=> ADP + Nucleoside triphosphate (R00331, EC 2.7.4.6). Catalysed by nucleoside-diphosphate kinase: ndk.

[CMP-KDO biosynthesis, ribulose-5P => CMP-KDO (module M00063, complete in this genome)]
1) D-Ribulose 5-phosphate <=> D-Arabinose 5-phosphate. D-Arabinose 5-phosphate <=> D-Ribulose 5-phosphate (R01530, EC 5.3.1.13). Catalysed by arabinose-5-phosphate isomerase: M9189_05710.
2) D-Arabinose 5-phosphate <=> 3-Deoxy-D-manno-octulosonate 8-phosphate. 3-Deoxy-D-manno-octulosonate 8-phosphate + Orthophosphate <=> Phosphoenolpyruvate + D-Arabinose 5-phosphate + H2O (R03254, EC 2.5.1.55). Catalysed by 2-dehydro-3-deoxyphosphooctonate aldolase (KDO 8-P synthase): kdsA (M9189_06860).
3) 3-Deoxy-D-manno-octulosonate 8-phosphate <=> 3-Deoxy-D-manno-octulosonate. 3-Deoxy-D-manno-octulosonate 8-phosphate + H2O <=> 3-Deoxy-D-manno-octulosonate + Orthophosphate (R03350, EC 3.1.3.45). Catalysed by 3-deoxy-D-manno-octulosonate 8-phosphate phosphatase (KDO 8-P phosphatase): M9189_07840.
4) 3-Deoxy-D-manno-octulosonate <=> CMP-3-deoxy-D-manno-octulosonate. CTP + 3-Deoxy-D-manno-octulosonate <=> Diphosphate + CMP-3-deoxy-D-manno-octulosonate (R03351, EC 2.7.7.38). Catalysed by 3-deoxy-manno-octulosonate cytidylyltransferase (CMP-KDO synthetase): kdsB (M9189_11925).

[C1-unit interconversion, prokaryotes (module M00140, complete in this genome)]
1) Tetrahydrofolate <=> 5,10-Methylenetetrahydrofolate. 5,10-Methylenetetrahydrofolate + Glycine + H2O <=> Tetrahydrofolate + L-Serine (R00945, EC 2.1.2.1). Catalysed by glycine hydroxymethyltransferase: M9189_04725.
2) 5,10-Methylenetetrahydrofolate <=> 5,10-Methenyltetrahydrofolate. 5,10-Methylenetetrahydrofolate + NADP+ <=> 5,10-Methenyltetrahydrofolate + NADPH (R01220, EC 1.5.1.5). Catalysed by methylenetetrahydrofolate dehydrogenase (NADP+) / methenyltetrahydrofolate cyclohydrolase: M9189_06990.
3) 5,10-Methenyltetrahydrofolate <=> 10-Formyltetrahydrofolate. 5,10-Methenyltetrahydrofolate + H2O <=> 10-Formyltetrahydrofolate + H+ (R01655, EC 3.5.4.9). Catalysed by methylenetetrahydrofolate dehydrogenase (NADP+) / methenyltetrahydrofolate cyclohydrolase: M9189_06990.
4) 10-Formyltetrahydrofolate <=> Tetrahydrofolate. Tetrahydrofolate + Formate + ATP <=> ADP + Orthophosphate + 10-Formyltetrahydrofolate (R00943, EC 6.3.4.3). Catalysed by formate--tetrahydrofolate ligase: M9189_12555.

[Isoleucine biosynthesis, pyruvate => 2-oxobutanoate (module M00535, complete in this genome)]
1) Pyruvate <=> (R)-2-Methylmalate. Acetyl-CoA + Pyruvate + H2O <=> (R)-2-Methylmalate + CoA (R07399, EC 2.3.3.21). Catalysed by (R)-citramalate synthase: M9189_00950.
2) (R)-2-Methylmalate <=> 2-Methylmaleate. (R)-2-Methylmalate <=> 2-Methylmaleate + H2O (R03896, EC 4.2.1.35). Catalysed by 3-isopropylmalate/(R)-2-methylmalate dehydratase large subunit: leuC (M9189_00960); 3-isopropylmalate/(R)-2-methylmalate dehydratase small subunit: leuD (M9189_00955).
3) 2-Methylmaleate <=> D-erythro-3-Methylmalate. 2-Methylmaleate + H2O <=> D-erythro-3-Methylmalate (R03898, EC 4.2.1.35). Catalysed by 3-isopropylmalate/(R)-2-methylmalate dehydratase large subunit: leuC; 3-isopropylmalate/(R)-2-methylmalate dehydratase small subunit: leuD.
4) D-erythro-3-Methylmalate <=> 2-Oxobutanoate. 2-Oxobutanoate + CO2 + NADH + H+ <=> D-erythro-3-Methylmalate + NAD+ (R00994, EC 1.1.1.85). Catalysed by 3-isopropylmalate dehydrogenase: leuB (M9189_00945).

[Glycine cleavage system (module M00621, complete in this genome)]
1) Glycine + Lipoylprotein <=> [Protein]-S8-aminomethyldihydrolipoyllysine + CO2 (R03425, EC 1.4.4.2). Catalysed by glycine cleavage system P protein (glycine dehydrogenase): gcvP (M9189_09830).
2) [Protein]-S8-aminomethyldihydrolipoyllysine + Tetrahydrofolate <=> Dihydrolipoylprotein + 5,10-Methylenetetrahydrofolate + Ammonia (R04125, EC 2.1.2.10). Catalysed by glycine cleavage system T protein (aminomethyltransferase): gcvT (M9189_06730).
3) Dihydrolipoylprotein <=> Lipoylprotein. Dihydrolipoylprotein + NAD+ <=> Lipoylprotein + NADH + H+ (R03815, EC 1.8.1.4). Catalysed by dihydrolipoyl dehydrogenase: M9189_03425, lpdA.
4) From the substrate of step 2: Glycine + Tetrahydrofolate <=> Ammonia + 5,10-Methylenetetrahydrofolate. Glycine + Tetrahydrofolate + NAD+ <=> 5,10-Methylenetetrahydrofolate + Ammonia + CO2 + NADH + H+ (R01221, EC 1.4.1.27). Catalysed by glycine cleavage system P protein (glycine dehydrogenase): gcvP; dihydrolipoyl dehydrogenase: M9189_03425, lpdA; glycine cleavage system T protein (aminomethyltransferase): gcvT; glycine cleavage system H protein: gcvH (M9189_12115).

[Leucine biosynthesis, 2-oxoisovalerate => 2-oxoisocaproate (module M00432, complete in this genome)]
1) 3-Methyl-2-oxobutanoic acid + Acetyl-CoA <=> alpha-Isopropylmalate. alpha-Isopropylmalate + CoA <=> Acetyl-CoA + 3-Methyl-2-oxobutanoic acid + H2O (R01213, EC 2.3.3.13). Catalysed by 2-isopropylmalate synthase: M9189_00965.
2) alpha-Isopropylmalate => (2R,3S)-3-Isopropylmalate. alpha-Isopropylmalate <=> 2-Isopropylmaleate + H2O (R03968, EC 4.2.1.33). Catalysed by 3-isopropylmalate/(R)-2-methylmalate dehydratase large subunit: leuC; 3-isopropylmalate/(R)-2-methylmalate dehydratase small subunit: leuD. Then: (2R,3S)-3-Isopropylmalate <=> 2-Isopropylmaleate + H2O (R04001, EC 4.2.1.33). Catalysed by 3-isopropylmalate/(R)-2-methylmalate dehydratase large subunit: leuC; 3-isopropylmalate/(R)-2-methylmalate dehydratase small subunit: leuD.
3) (2R,3S)-3-Isopropylmalate <=> 4-Methyl-2-oxopentanoate. (2R,3S)-3-Isopropylmalate + NAD+ <=> (2S)-2-Isopropyl-3-oxosuccinate + NADH + H+ (R04426, EC 1.1.1.85). Catalysed by 3-isopropylmalate dehydrogenase: leuB. Then: 4-Methyl-2-oxopentanoate + CO2 <=> (2S)-2-Isopropyl-3-oxosuccinate (R01652). Non-enzymatic.

[Pyruvate oxidation, pyruvate => acetyl-CoA (module M00307, complete in this genome)]
1) Pyruvate + Thiamin diphosphate => 2-(alpha-Hydroxyethyl)thiamine diphosphate. Pyruvate + Thiamin diphosphate <=> 2-(alpha-Hydroxyethyl)thiamine diphosphate + CO2 (R00014, EC 2.2.1.6). Catalysed by acetolactate synthase I/II/III large subunit: ilvB; acetolactate synthase I/III small subunit: ilvN.
2) 2-(alpha-Hydroxyethyl)thiamine diphosphate + Enzyme N6-(lipoyl)lysine => [Dihydrolipoyllysine-residue acetyltransferase] S-acetyldihydrolipoyllysine + Thiamin diphosphate. Reaction R03270. No gene is listed for this step.
3) [Dihydrolipoyllysine-residue acetyltransferase] S-acetyldihydrolipoyllysine => Acetyl-CoA + Enzyme N6-(dihydrolipoyl)lysine. Reaction R02569. No gene is listed for this step.
Alternative to steps 1-3: Pyruvate <=> Acetyl-CoA. Pyruvate + CoA + NAD+ <=> Acetyl-CoA + CO2 + NADH + H+ (R00209, EC 1.2.1.104). Catalysed by dihydrolipoyl dehydrogenase: M9189_03425, lpdA. Alternatively: 2 Reduced ferredoxin + Acetyl-CoA + CO2 + 2 H+ <=> 2 Oxidized ferredoxin + Pyruvate + CoA (R01196, EC 1.2.7.1, 1.2.7.11). Catalysed by 2-oxoglutarate/2-oxoacid ferredoxin oxidoreductase subunit alpha: M9189_02490, M9189_10220; 2-oxoglutarate/2-oxoacid ferredoxin oxidoreductase subunit beta: M9189_02495, M9189_10215; pyruvate-ferredoxin/flavodoxin oxidoreductase: nifJ (M9189_09215). Alternatively: Pyruvate + CoA + Oxidized flavodoxin <=> Acetyl-CoA + CO2 + Reduced flavodoxin (R10866, EC 1.2.8.1). Catalysed by pyruvate-ferredoxin/flavodoxin oxidoreductase: nifJ.
4) Enzyme N6-(dihydrolipoyl)lysine <=> Enzyme N6-(lipoyl)lysine. Reaction R07618 (M9189_03425, lpdA), as in step 6 of module M00009.

[dTDP-L-Rha biosynthesis, Glc-1P => dTDP-L-Rha (module M00793, complete in this genome)]
1) D-Glucose 1-phosphate <=> dTDP-glucose. dTTP + D-Glucose 1-phosphate <=> Diphosphate + dTDP-glucose (R02328, EC 2.7.7.24). Catalysed by glucose-1-phosphate thymidylyltransferase: rfbA (M9189_06645).
2) dTDP-glucose <=> dTDP-4-oxo-6-deoxy-D-glucose. dTDP-glucose <=> dTDP-4-oxo-6-deoxy-D-glucose + H2O (R06513, EC 4.2.1.46). Catalysed by dTDP-glucose 4,6-dehydratase: rfbB (M9189_09110).
3) dTDP-4-oxo-6-deoxy-D-glucose <=> dTDP-4-dehydro-beta-L-rhamnose (R06514, EC 5.1.3.13). Catalysed by dTDP-4-dehydrorhamnose 3,5-epimerase: rfbC (M9189_06640).
4) dTDP-4-dehydro-beta-L-rhamnose <=> dTDP-L-rhamnose. dTDP-L-rhamnose + NADP+ <=> dTDP-4-dehydro-beta-L-rhamnose + NADPH + H+ (R02777, EC 1.1.1.133). Catalysed by dTDP-4-dehydrorhamnose reductase: rfbD (M9189_06635).

[Lipoic acid biosynthesis, plants and bacteria, octanoyl-ACP => dihydrolipoyl-E2/H (module M00881, complete in this genome)]
1) Octanoyl-[acp] <=> [Lipoyl-carrier protein E2]-N6-octanoyl-L-lysine. Octanoyl-[acp] + Lipoyl-carrier protein E2 <=> [Lipoyl-carrier protein E2]-N6-octanoyl-L-lysine + Acyl-carrier protein (R12427, EC 2.3.1.181). Catalysed by lipoyl(octanoyl) transferase: lipB (M9189_01070).
2) [Lipoyl-carrier protein E2]-N6-octanoyl-L-lysine <=> Enzyme N6-(dihydrolipoyl)lysine. [Lipoyl-carrier protein E2]-N6-octanoyl-L-lysine + [Fe-S] cluster scaffold protein carrying a [4Fe-4S]2+ cluster + 2 S-Adenosyl-L-methionine + 2 Reduced [2Fe-2S] ferredoxin + 8 H+ <=> Enzyme N6-(dihydrolipoyl)lysine + [Fe-S] cluster scaffold protein + 2 Hydrogen sulfide + 4 Fe2+ + 2 L-Methionine + 2 5'-Deoxyadenosine + 2 Oxidized [2Fe-2S] ferredoxin (R12423, EC 2.8.1.8). Catalysed by lipoyl synthase: lipA (M9189_01065).
3) From the substrate of step 1: Octanoyl-[acp] <=> [Glycine cleavage system H]-N6-octanoyl-L-lysine. Octanoyl-[acp] + Glycine cleavage system H <=> [Glycine cleavage system H]-N6-octanoyl-L-lysine + Acyl-carrier protein (R12428, EC 2.3.1.181). Catalysed by lipoyl(octanoyl) transferase: lipB.
4) [Glycine cleavage system H]-N6-octanoyl-L-lysine <=> Dihydrolipoylprotein. [Glycine cleavage system H]-N6-octanoyl-L-lysine + [Fe-S] cluster scaffold protein carrying a [4Fe-4S]2+ cluster + 2 S-Adenosyl-L-methionine + 2 Reduced [2Fe-2S] ferredoxin + 8 H+ <=> Dihydrolipoylprotein + [Fe-S] cluster scaffold protein + 2 Hydrogen sulfide + 4 Fe2+ + 2 L-Methionine + 2 5'-Deoxyadenosine + 2 Oxidized [2Fe-2S] ferredoxin (R12424, EC 2.8.1.8). Catalysed by lipoyl synthase: lipA.

[Thiamine salvage pathway, HMP/HET => TMP (module M00899, complete in this genome)]
1) 5-(2-Hydroxyethyl)-4-methylthiazole <=> 4-Methyl-5-(2-phosphooxyethyl)thiazole. ATP + 5-(2-Hydroxyethyl)-4-methylthiazole <=> ADP + 4-Methyl-5-(2-phosphooxyethyl)thiazole (R04448, EC 2.7.1.50). Catalysed by hydroxyethylthiazole kinase: thiM (M9189_03695).
2) New starting compound: 4-Amino-5-hydroxymethyl-2-methylpyrimidine <=> 4-Amino-2-methyl-5-(phosphooxymethyl)pyrimidine. ATP + 4-Amino-5-hydroxymethyl-2-methylpyrimidine <=> ADP + 4-Amino-2-methyl-5-(phosphooxymethyl)pyrimidine (R03471, EC 2.7.1.49). Catalysed by hydroxymethylpyrimidine/phosphomethylpyrimidine kinase: thiD (M9189_03680).
3) 4-Amino-2-methyl-5-(phosphooxymethyl)pyrimidine <=> 4-Amino-5-hydroxymethyl-2-methylpyrimidine diphosphate. ATP + 4-Amino-2-methyl-5-(phosphooxymethyl)pyrimidine <=> ADP + 4-Amino-5-hydroxymethyl-2-methylpyrimidine diphosphate (R04509, EC 2.7.4.7). Catalysed by hydroxymethylpyrimidine/phosphomethylpyrimidine kinase: thiD.
4) 4-Amino-5-hydroxymethyl-2-methylpyrimidine diphosphate + 4-Methyl-5-(2-phosphooxyethyl)thiazole <=> Thiamin monophosphate. 4-Amino-5-hydroxymethyl-2-methylpyrimidine diphosphate + 4-Methyl-5-(2-phosphooxyethyl)thiazole <=> Diphosphate + Thiamin monophosphate (R03223, EC 2.5.1.3). Catalysed by thiamine-phosphate pyrophosphorylase: thiE (M9189_03690).

[UDP-GalNAcA biosynthesis, UDP-GlcNAc => UDP-GalNAcA (module M01036, complete in this genome)]
1) UDP-N-acetyl-alpha-D-glucosamine <=> UDP-N-acetyl-2-amino-2-deoxy-D-glucuronate. UDP-N-acetyl-alpha-D-glucosamine + 2 NAD+ + H2O <=> UDP-N-acetyl-2-amino-2-deoxy-D-glucuronate + 2 NADH + 2 H+ (R00421, EC 1.1.1.136). Catalysed by UDP-N-acetyl-D-glucosamine/UDP-N-acetyl-D-galactosamine dehydrogenase: M9189_12475.
2) UDP-N-acetyl-2-amino-2-deoxy-D-glucuronate <=> UDP-N-acetyl-D-galactosaminuronic acid (R08706, EC 5.1.3.45). Catalysed by UDP-N-acetylglucosamine/UDP-N-acetyl-alpha-D-glucosaminouronate 4-epimerase: M9189_06835.
3) From the substrate of step 1: UDP-N-acetyl-alpha-D-glucosamine <=> UDP-N-acetyl-D-galactosamine (R00418, EC 5.1.3.7). Catalysed by UDP-N-acetylglucosamine/UDP-N-acetyl-alpha-D-glucosaminouronate 4-epimerase: M9189_06835.
4) UDP-N-acetyl-D-galactosamine <=> UDP-N-acetyl-D-galactosaminuronic acid. UDP-N-acetyl-D-galactosamine + 2 NAD+ + H2O <=> UDP-N-acetyl-D-galactosaminuronic acid + 2 NADH + 2 H+ (R06894, EC 1.1.1.-). Catalysed by UDP-N-acetyl-D-glucosamine/UDP-N-acetyl-D-galactosamine dehydrogenase: M9189_12475.
